Cardiolipin Biosynthesis CL(i-14:0/a-15:0/i-19:0/a-21:0) (SMP0061393, PW062344)

Organism: Homo sapiens
Category: Metabolite Pathway / Disease

Description:
Cardiolipin (CL) is an important component of the inner mitochondrial membrane where it constitutes about 20% of the total lipid composition. It is essential for the optimal function of numerous enzymes that are involved in mitochondrial energy metabolism. (Wikipedia) Cardiolipin biosynthesis occurs mainly in the mitochondria, but there also exists an alternative synthesis route for CDP-diacylglycerol that takes place in the endoplasmic reticulum. This second route may supplement this pathway. All membrane-localized enzymes are coloured dark green in the image. First, dihydroxyacetone phosphate (or glycerone phosphate) from glycolysis is used by the cytosolic enzyme glycerol-3-phosphate dehydrogenase [NAD(+)] to synthesize sn-glycerol 3-phosphate. Second, the mitochondrial outer membrane enzyme glycerol-3-phosphate acyltransferase esterifies an acyl-group to the sn-1 position of sn-glycerol 3-phosphate to form 1-acyl-sn-glycerol 3-phosphate (lysophosphatidic acid or LPA). Third, the enzyme 1-acyl-sn-glycerol-3-phosphate acyltransferase converts LPA into phosphatidic acid (PA or 1,2-diacyl-sn-glycerol 3-phosphate) by esterifying an acyl-group to the sn-2 position of the glycerol backbone. PA is then transferred to the inner mitochondrial membrane to continue cardiolipin synthesis. Fourth, magnesium-dependent phosphatidate cytidylyltransferase catalyzes the conversion of PA into CDP-diacylglycerol. Fifth, CDP-diacylglycerol--glycerol-3-phosphate 3-phosphatidyltransferase synthesizes phosphatidylglycerophosphate (PGP). Sixth, phosphatidylglycerophosphatase and protein-tyrosine phosphatase dephosphorylates PGP to form phosphatidylglycerol (PG). Last, cardiolipin synthase catalyzes the synthesis of cardiolipin by transferring a phosphatidyl group from a second CDP-diacylglycerol to PG. It requires a divalent metal cation cofactor. Newly synthesized cardiolipins undergo remodeling, a process carried out by the enzyme tafazzin. A mutated tafazzin gene disrupts this post-synthetic remodeling and causes Barth syndrome (BTHS), an X-linked human disease (PMID: 16973164). BTHS patients seem to lack acyl specificity and consequently, many potential cardiolipin species can exist (PMID: 16226238).

Reactions:
1. NADH + Dihydroxyacetone phosphate + Hydrogen Ion => NAD + Glycerol 3-phosphate; enzyme: Glycerol-3-phosphate dehydrogenase [NAD(+)], cytoplasmic (GPD1)
2. Isotetradecanoyl-CoA + Glycerol 3-phosphate => Coenzyme A + LPA(i-14:0/0:0); enzyme: Glycerol-3-phosphate acyltransferase 1, mitochondrial (GPAM)
3. LPA(i-14:0/0:0) + Anteisopentadecanoyl-CoA => Coenzyme A + PA(i-14:0/a-15:0); enzyme: 1-acyl-sn-glycerol-3-phosphate acyltransferase epsilon (AGPAT5)
4. Cytidine triphosphate + PA(i-14:0/a-15:0) => CDP-DG(i-14:0/a-15:0) + Pyrophosphate; enzyme: Phosphatidate cytidylyltransferase 2 (CDS2); EC 2.7.7.41
5. CDP-DG(i-14:0/a-15:0) + Glycerol 3-phosphate => Cytidine monophosphate + PGP(i-14:0/a-15:0); enzyme: CDP-diacylglycerol--glycerol-3-phosphate 3-phosphatidyltransferase, mitochondrial (PGS1); EC 2.7.8.5
6. Water + PGP(i-14:0/a-15:0) => PG(i-14:0/a-15:0) + Phosphate; enzyme: Phosphatidylglycerophosphatase and protein-tyrosine phosphatase 1 (PTPMT1)
7. PG(i-14:0/a-15:0) + CDP-DG(i-19:0/a-21:0) => Cytidine monophosphate + CL(i-14:0/a-15:0/i-19:0/a-21:0); enzyme: Cardiolipin synthase (CRLS1)

Linked pathways:
Glycolysis via Dihydroxyacetone phosphate

Proteins:
Phosphatidate cytidylyltransferase 2 (CDS2, O95674); Cardiolipin synthase (CRLS1, Q9UJA2); CDP-diacylglycerol--glycerol-3-phosphate 3-phosphatidyltransferase, mitochondrial (PGS1, Q32NB8); Glycerol-3-phosphate acyltransferase 1, mitochondrial (GPAM, Q9HCL2); Glycerol-3-phosphate dehydrogenase [NAD(+)], cytoplasmic (GPD1, P21695); Phosphatidylglycerophosphatase and protein-tyrosine phosphatase 1 (PTPMT1, Q8WUK0); 1-acyl-sn-glycerol-3-phosphate acyltransferase epsilon (AGPAT5, Q9NUQ2)

Metabolites:
Anteisopentadecanoyl-CoA; CDP-DG(i-14:0/a-15:0); CDP-DG(i-19:0/a-21:0); CL(i-14:0/a-15:0/i-19:0/a-21:0); Coenzyme A; Cytidine monophosphate; Cytidine triphosphate; Dihydroxyacetone phosphate; Glycerol 3-phosphate; Hydrogen Ion; Isotetradecanoyl-CoA; LPA(i-14:0/0:0); NAD; NADH; PA(i-14:0/a-15:0); PG(i-14:0/a-15:0); PGP(i-14:0/a-15:0); Phosphate; Pyrophosphate; Water

References:
PMID 16678169, PMID 21173190, PMID 22409430, PMID 18238778, PMID 16460752, PMID 24549054, PMID 7772607, PMID 14702039, PMID 17974005